One subsystem of Staphylococcus aureus subsp. aureus MSSA476 SEED model (ModelSEED/ProjectNotebooks), a genome-scale metabolic model of Staphylococcus aureus subsp. aureus MSSA476: 8 reactions and 11 genes.

- 2-Oxoglutarate + L-Isoleucine <-> L-Glutamate + 3MOP in the cytosol. L-Isoleucine:2-oxoglutarate aminotransferase (EC 2.6.1.42), encoded by peg.507.
- TPP + H+ + 3MOP -> CO2 + 2-Methyl-1-hydroxybutyl-TPP in the cytosol. rxn07434 (EC 1.2.4.4), encoded by peg.1441 and peg.1442 and peg.1441.
- Lipoamide + 2-Methyl-1-hydroxybutyl-TPP <-> TPP + S-(2-Methylbutanoyl)-dihydrolipoamide-E in the cytosol. rxn07435 (EC 1.2.4.4), encoded by peg.1441 and peg.1442 and peg.1441.
- Dihydrolipoamide + 2-Methylbutyryl-CoA <-> CoA + S-(2-Methylbutanoyl)-dihydrolipoamide-E in the cytosol. (S)-2-methylbutanoyl-CoA:enzyme N6-(dihydrolipoyl)lysine (EC 2.3.1.168), encoded by peg.1440.
- NAD + 2-methyl-3-hydroxy-butyryl-CoA <-> NADH + H+ + 2-Methylacetoacetyl-CoA in the cytosol. (2S,3S)-3-hydroxy-2-methylbutanoyl-CoA:NAD+ oxidoreductase (EC 1.1.1.35), encoded by (peg.2218) or (peg.197).
- Acetyl-CoA + Propionyl-CoA <-> CoA + 2-Methylacetoacetyl-CoA in the cytosol. Propanoyl-CoA:acetyl-CoA C-acyltransferase (EC 2.3.1.16), encoded by (peg.529) or (peg.322) or (peg.196).
- 2-methyl-3-hydroxy-butyryl-CoA <-> H2O + Tiglyl-CoA in the cytosol. (2S,3S)-3-Hydroxy-2-methylbutanoyl-CoA hydro-liase (EC 4.2.1.17), encoded by peg.197.
- O2 + 2 2-Methylbutyryl-CoA -> 2 H2O + 2 Tiglyl-CoA in the cytosol. (S)-2-methylbutanoyl-CoA:oxygen 2,3-oxidoreductase (EC 1.3.99.2), encoded by (peg.139) or (peg.2153).

Genes: peg.507, peg.2218, peg.197, peg.529, peg.322, peg.196, peg.1441, peg.1442, peg.1440, peg.139, peg.2153

Subsystem: Isoleucine degradation